AGORA2 Streptococcus agalactiae MRI Z1 202: Transport, extracellular (part 2 of 3)
Organism: Streptococcus agalactiae MRI Z1 202
473 reactions and 133 genes.

reaction | equation | compartment | EC | gene rule | PMID
DCF_GLCt: transport of D-Glucuronate Diclofenac Acyl Glucuronide | Diclofenac Acyl Glucuronide [extracellular space] → Diclofenac Acyl Glucuronide [cytosol] | several | - | 1154839.3.377_58.peg or 1154839.3.378_58.peg | -
DCFte: beta-glucuronidase reaction product export Diclofenac | Diclofenac [cytosol] → Diclofenac [extracellular space] | several | - | - | -
DDEA_GLCt: transport of D-Glucuronate Di-N-Desethylamiodarone Glucuronide Conjugate (DDEA_Glc) | Di-N-Desethylamiodarone Glucuronide Conjugate (DDEA_Glc) [extracellular space] → Di-N-Desethylamiodarone Glucuronide Conjugate (DDEA_Glc) [cytosol] | several | - | 1154839.3.377_58.peg or 1154839.3.378_58.peg | -
DDEAte: beta-glucuronidase reaction product export Di-N-Desethylamiodarone (DDEA) | Di-N-Desethylamiodarone (DDEA) [cytosol] → Di-N-Desethylamiodarone (DDEA) [extracellular space] | several | - | - | -
DES_ASTZL_GLCt: transport of D-Glucuronate Desmethylastemozole Glucuronide | Desmethylastemozole Glucuronide [extracellular space] → Desmethylastemozole Glucuronide [cytosol] | several | - | 1154839.3.377_58.peg or 1154839.3.378_58.peg | -
DES_ASTZLte: beta-glucuronidase reaction product export Desmethylastemizole | Desmethylastemizole [cytosol] → Desmethylastemizole [extracellular space] | several | - | - | -
DFDCYTDabc: Gemcitabine (2,2-difluorodeoxycytidine) Purine nucleoside ABC transporter | ATP [cytosol] + Gemcitabine [extracellular space] + Water [cytosol] → ADP [cytosol] + Gemcitabine [cytosol] + proton [cytosol] + hydrogenphosphate [cytosol] | several | - | 1154839.3.600_23.peg or 1154839.3.606_22.peg or 1154839.3.607_23.peg or 1154839.3.608_24.peg or 1154839.3.609_25.peg | -
DFDURIte: 2,2-Difluorodeoxyuridine export | 2,2-Difluorodeoxyuridine [cytosol] → 2,2-Difluorodeoxyuridine [extracellular space] | several | - | 1154839.3.600_23.peg or 1154839.3.606_22.peg or 1154839.3.607_23.peg or 1154839.3.608_24.peg or 1154839.3.609_25.peg | -
DIGOXIN_GLCt: transport of D-Glucuronate Digoxin 16-Glucuronide | Digoxin 16-Glucuronide [extracellular space] → Digoxin 16-Glucuronide [cytosol] | several | - | 1154839.3.377_58.peg or 1154839.3.378_58.peg | -
DIGOXINte: beta-glucuronidase reaction product export Digoxin | Digoxin [cytosol] → Digoxin [extracellular space] | several | - | - | -
DLB_GLCt: transport of D-Glucuronate Deleobuvir Glucuronide | Deleobuvir Glucuronide [extracellular space] → Deleobuvir Glucuronide [cytosol] | several | - | 1154839.3.377_58.peg or 1154839.3.378_58.peg | -
DLBte: beta-glucuronidase reaction product export Deleobuvir | Deleobuvir [cytosol] → Deleobuvir [extracellular space] | several | - | - | -
DNPZ_5DESte: beta-glucuronidase reaction product export 5-O-Desmethyl Donepezil | 5-O-Desmethyl Donepezil [cytosol] → 5-O-Desmethyl Donepezil [extracellular space] | several | - | - | -
DNPZ_6DESte: beta-glucuronidase reaction product export 6-O-Desmethyldonepezil | 6-O-Desmethyldonepezil [cytosol] → 6-O-Desmethyldonepezil [extracellular space] | several | - | - | -
DNPZ_M11t: transport of D-Glucuronate Donepezil Metabolite M11 | Donepezil Metabolite M11 [extracellular space] → Donepezil Metabolite M11 [cytosol] | several | - | 1154839.3.377_58.peg or 1154839.3.378_58.peg | -
DNPZ_M12t: transport of D-Glucuronate Donepezil Metabolite M12 | Donepezil Metabolite M12 [extracellular space] → Donepezil Metabolite M12 [cytosol] | several | - | 1154839.3.377_58.peg or 1154839.3.378_58.peg | -
DNPZ_M13t: transport of D-Glucuronate Donepezil Metabolite M13 | Donepezil Metabolite M13 [extracellular space] → Donepezil Metabolite M13 [cytosol] | several | - | 1154839.3.377_58.peg or 1154839.3.378_58.peg | -
DNPZ_M14t: transport of D-Glucuronate Donepezil Metabolite M14 | Donepezil Metabolite M14 [extracellular space] → Donepezil Metabolite M14 [cytosol] | several | - | 1154839.3.377_58.peg or 1154839.3.378_58.peg | -
DNPZ_M9te: beta-glucuronidase reaction product export Donepezil Metabolite M9 | Donepezil Metabolite M9 [cytosol] → Donepezil Metabolite M9 [extracellular space] | several | - | - | -
DOH_ETR_GLCt: transport of D-Glucuronate Etravarine Dihydroxylated Glucuronide | Etravarine Dihydroxylated Glucuronide [extracellular space] → Etravarine Dihydroxylated Glucuronide [cytosol] | several | - | 1154839.3.377_58.peg or 1154839.3.378_58.peg | -
DOH_ETRte: beta-glucuronidase reaction product export Etravarine Dihydroxylated (M4  M5  M6) | Etravarine Dihydroxylated (M4, M5, M6) [cytosol] → Etravarine Dihydroxylated (M4, M5, M6) [extracellular space] | several | - | - | -
DOH_VCZ_GLCt: transport of D-Glucuronate Dihydroxyvoriconazole Glucuronide | Dihydroxyvoriconazole Glucuronide [extracellular space] → Dihydroxyvoriconazole Glucuronide [cytosol] | several | - | 1154839.3.377_58.peg or 1154839.3.378_58.peg | -
DOH_VCZte: beta-glucuronidase reaction product export Dihydroxyvoriconazole | Dihydroxyvoriconazole [cytosol] → Dihydroxyvoriconazole [extracellular space] | several | - | - | -
DRIBabc: Deoxyribose transport via ABC system | ATP [cytosol] + 2-deoxy-D-ribose [extracellular space] + Water [cytosol] → ADP [cytosol] + 2-deoxy-D-ribose [cytosol] + proton [cytosol] + hydrogenphosphate [cytosol] | several | - | SAG0115_RS0106065 and SAG0115_RS0106080 and SAG0115_RS0106070 and SAG0115_RS0106075 | -
DXO_GLCt: transport of D-Glucuronate Dextrorphan O-Glucuronide | Dextrorphan O-Glucuronide [extracellular space] → Dextrorphan O-Glucuronide [cytosol] | several | - | 1154839.3.377_58.peg or 1154839.3.378_58.peg | -
DXOte: beta-glucuronidase reaction product export Dextrorphan | Dextrorphan [cytosol] → Dextrorphan [extracellular space] | several | - | - | -
D_LACt2: D-Lactate Transport via Proton Symport | proton [extracellular space] + D-lactate [extracellular space] ⇌ proton [cytosol] + D-lactate [cytosol] | several | - | - | -
EFV_GLCt: transport of D-Glucuronate Efavirenz Glucuronide | Efavirenz Glucuronide [extracellular space] → Efavirenz Glucuronide [cytosol] | several | - | 1154839.3.377_58.peg or 1154839.3.378_58.peg | -
EFVte: beta-glucuronidase reaction product export Efavirenz | Efavirenz [cytosol] → Efavirenz [extracellular space] | several | - | - | -
ELTR_GLCt: transport of D-Glucuronate Eltrombopag Glucuronide (M2) | Eltrombopag Glucuronide (M2) [extracellular space] → Eltrombopag Glucuronide (M2) [cytosol] | several | - | 1154839.3.377_58.peg or 1154839.3.378_58.peg | -
ELTR_M3t: transport of D-Glucuronate Eltrombopag M3 (Glucuronide Conjugate) | Eltrombopag M3 (Glucuronide Conjugate) [extracellular space] → Eltrombopag M3 (Glucuronide Conjugate) [cytosol] | several | - | 1154839.3.377_58.peg or 1154839.3.378_58.peg | -
ELTR_M4t: transport of D-Glucuronate Eltrombopag M4 (Glucuronide Conjugate) | Eltrombopag M4 (Glucuronide Conjugate) [extracellular space] → Eltrombopag M4 (Glucuronide Conjugate) [cytosol] | several | - | 1154839.3.377_58.peg or 1154839.3.378_58.peg | -
ELTRte: beta-glucuronidase reaction product export Eltrombopag | Eltrombopag [cytosol] → Eltrombopag [extracellular space] | several | - | - | -
ESTRADIOLte: beta-glucuronidase reaction product export estradiol | Estradiol c [cytosol] → Estradiol c [extracellular space] | several | - | - | -
ESTRADIOLup: Transport of estradiol-17-glucuronide | 17beta-estradiol 3-glucosiduronic acid [extracellular space] → 17beta-estradiol 3-glucosiduronic acid [cytosol] | several | - | 1154839.3.377_58.peg or 1154839.3.378_58.peg | -
ESTRIOLte: beta-glucuronidase reaction product export estriol | Estriol c [cytosol] → Estriol c [extracellular space] | several | - | - | -
ESTRONEt: beta-glucuronidase reaction product export estrone | Estrone cytosol [cytosol] → Estrone cytosol [extracellular space] | several | - | - | -
ESTRONEup: Transport of Estrone-3-glucuronide | estrone 3-glucosiduronic acid [extracellular space] → estrone 3-glucosiduronic acid [cytosol] | several | - | 1154839.3.377_58.peg or 1154839.3.378_58.peg | -
ETOHt2r: ethanol reversible transport via proton symport | Ethanol [extracellular space] + proton [extracellular space] ⇌ Ethanol [cytosol] + proton [cytosol] | several | - | - | -
EZTMB_GLCt: transport of D-Glucuronate Ezetimibe Glucuronide | Ezetimibe Glucuronide [extracellular space] → Ezetimibe Glucuronide [cytosol] | several | - | 1154839.3.377_58.peg or 1154839.3.378_58.peg | -
EZTMBte: beta-glucuronidase reaction product export Ezetimibe | Ezetimibe [cytosol] → Ezetimibe [extracellular space] | several | - | - | -
FE2abc: iron (II) transport via ABC system | ATP [cytosol] + Fe2+ [extracellular space] + Water [cytosol] → ADP [cytosol] + Fe2+ [cytosol] + proton [cytosol] + hydrogenphosphate [cytosol] | several | - | - | -
FE3abc: iron (III) transport via ABC system | ATP [cytosol] + Fe3+ [extracellular space] + Water [cytosol] → ADP [cytosol] + Fe3+ [cytosol] + proton [cytosol] + hydrogenphosphate [cytosol] | several | 3.6.3.30 | - | -
FECRMabc: Ferrichrome transport via ABC module | ATP [cytosol] + Ferrichrome [extracellular space] + Water [cytosol] → ADP [cytosol] + Ferrichrome [cytosol] + proton [cytosol] + hydrogenphosphate [cytosol] | several | - | (unknown gene and SAG0115_RS0103400 and unknown gene) or ((SAG0115_RS0103410 or SAG0115_RS0100435) and unknown genes | -
FEDCabc: iron (III) dicitrate transport via ABC system | ATP [cytosol] + 2 Citrate [extracellular space] + Fe3+ [extracellular space] + Water [cytosol] → ADP [cytosol] + 2 Citrate [cytosol] + Fe3+ [cytosol] + proton [cytosol] + hydrogenphosphate [cytosol] | several | - | SAG0115_RS0103415 | -
FORt: formate transport via diffusion | Formate [extracellular space] ⇌ Formate [cytosol] | several | - | - | -
FRUpts: D-fructose transport via PEP:Pyr PTS | D-Fructose [extracellular space] + Phosphoenolpyruvate [cytosol] → D-Fructose 1-phosphate [cytosol] + Pyruvate [cytosol] | several | - | unknown gene and SAG0115_RS0100690 and SAG0115_RS0100690 and SAG0115_RS0100690 and SAG0115_RS0102535 | -
FVSGLUCt: transport of D-Glucuronate fluvstatin-glucuronide | fluvstatin-glucuronide [extracellular space] → fluvstatin-glucuronide [cytosol] | several | - | 1154839.3.377_58.peg or 1154839.3.378_58.peg | -
FVSTETGLUt: transport of D-Glucuronate des-isopropyl-dihydro-fluvastatin-tetranor-glucuronide | des-isopropyl-dihydro-fluvastatin-tetranor-glucuronide [extracellular space] → des-isopropyl-dihydro-fluvastatin-tetranor-glucuronide [cytosol] | several | - | 1154839.3.377_58.peg or 1154839.3.378_58.peg | -
FVSTETte: beta-glucuronidase reaction product export des-isopropyl-dihydro-fluvastatin-tetranor | des-isopropyl-dihydro-fluvastatin-tetranor [cytosol] → des-isopropyl-dihydro-fluvastatin-tetranor [extracellular space] | several | - | - | -
FVSte: beta-glucuronidase reaction product export fluvastatin | fluvastatin [cytosol] → fluvastatin [extracellular space] | several | - | - | -
GALTpts: Galactitol transport via PEP:Pyr PTS | galactitol [extracellular space] + Phosphoenolpyruvate [cytosol] → Galactitol 1-phosphate [cytosol] + Pyruvate [cytosol] | several | - | unknown genes and SAG0115_RS0106520 and SAG0115_RS0102535 | -
GALabc: D-galactose transport via ABC system | ATP [cytosol] + D-Galactose [extracellular space] + Water [cytosol] → ADP [cytosol] + D-Galactose [cytosol] + proton [cytosol] + hydrogenphosphate [cytosol] | several | 3.6.3.17 | - | -
GAMpts: D-glucosamine transport via PEP:Pyr PTS | D-Glucosamine [extracellular space] + Phosphoenolpyruvate [cytosol] → D-Glucosamine 6-phosphate [cytosol] + Pyruvate [cytosol] | several | - | unknown gene and SAG0115_RS0102535 | -
GBBTNabc: gbbtn[c] ABC transport | ATP [cytosol] + gamma-butyrobetaine [extracellular space] + Water [cytosol] → ADP [cytosol] + gamma-butyrobetaine [cytosol] + proton [cytosol] + hydrogenphosphate [cytosol] | several | - | SAG0115_RS0106480 and SAG0115_RS0106480 and SAG0115_RS0106485 | -
GLC3MEACPt: transport of D-Glucuronate glucuronide-conjugate of 3-methoxy-acetaminophen | glucuronide-conjugate of 3-methoxy-acetaminophen [extracellular space] → glucuronide-conjugate of 3-methoxy-acetaminophen [cytosol] | several | - | 1154839.3.377_58.peg or 1154839.3.378_58.peg | -
GLCURt2r: glucuronate transport in via proton symport | D-glucuronate [extracellular space] + proton [extracellular space] ⇌ D-glucuronate [cytosol] + proton [cytosol] | several | - | - | -
GLCabc: D-glucose transport via ABC system | ATP [cytosol] + D-glucose [extracellular space] + Water [cytosol] → ADP [cytosol] + D-glucose [cytosol] + proton [cytosol] + hydrogenphosphate [cytosol] | several | 3.6.3.17 | SAG0115_RS0106855 | -
GLCpts: D-glucose transport via PEP:Pyr PTS | D-glucose [extracellular space] + Phosphoenolpyruvate [cytosol] → D-Glucose 6-phosphate [cytosol] + Pyruvate [cytosol] | several | - | (unknown gene and SAG0115_RS0102535 and unknown genes or (SAG0115_RS0107030 and SAG0115_RS0107030) | -
GLNabc: L-glutamine transport via ABC system | ATP [cytosol] + L-glutamine [extracellular space] + Water [cytosol] → ADP [cytosol] + L-glutamine [cytosol] + proton [cytosol] + hydrogenphosphate [cytosol] | several | 3.6.3.21 | 1154839.3.1924_24.peg | -
GLTMN_GLCt: transport of D-Glucuronate Galantamine Glucuronide | Galantamine Glucuronide [extracellular space] → Galantamine Glucuronide [cytosol] | several | - | 1154839.3.377_58.peg or 1154839.3.378_58.peg | -
GLTMNte: beta-glucuronidase reaction product export Galantamine | Galantamine [cytosol] → Galantamine [extracellular space] | several | - | - | -
GLUt2r: L-glutamate transport via proton symport, reversible | L-glutamate [extracellular space] + proton [extracellular space] ⇌ L-glutamate [cytosol] + proton [cytosol] | several | - | - | -
GLYASNabc: Glycyl-L-asparagine transport via ABC system | ATP [cytosol] + Glycyl-L-asparagine [extracellular space] + Water [cytosol] → ADP [cytosol] + Glycyl-L-asparagine [cytosol] + proton [cytosol] + hydrogenphosphate [cytosol] | several | - | SAG0115_RS0105895 or (SAG0115_RS0105905 or SAG0115_RS0109625) or (SAG0115_RS0105900 or SAG0115_RS0109630) or SAG0115_RS0105915 | -
GLYASPabc: Glycyl-L-aspartate transport via ABC system | ATP [cytosol] + Glycyl-L-aspartate [extracellular space] + Water [cytosol] → ADP [cytosol] + Glycyl-L-aspartate [cytosol] + proton [cytosol] + hydrogenphosphate [cytosol] | several | - | SAG0115_RS0105895 or (SAG0115_RS0109625 or SAG0115_RS0105905) or (SAG0115_RS0105900 or SAG0115_RS0109630) or SAG0115_RS0105915 | -
GLYBabc: Glycine betaine transport via ABC system | ATP [cytosol] + glycine betaine [extracellular space] + Water [cytosol] → ADP [cytosol] + glycine betaine [cytosol] + proton [cytosol] + hydrogenphosphate [cytosol] | several | - | (SAG0115_RS0106485 and SAG0115_RS0106480 and SAG0115_RS0106480) or SAG0115_RS0104590 or SAG0115_RS0104595 or SAG0115_RS0106485 | -
GLYBt2r: Glycine betaine transport via proton symport, reversible | glycine betaine [extracellular space] + proton [extracellular space] ⇌ glycine betaine [cytosol] + proton [cytosol] | several | - | SAG0115_RS0104230 or SAG0115_RS0104225 | -
GLYC3Pti: glycerol-3-phosphate transport in via proton symport irreversible | Glycerol 3-phosphate [extracellular space] + proton [extracellular space] → Glycerol 3-phosphate [cytosol] + proton [cytosol] | several | - | WP_000914221.1 or SAG0115_RS0105030 | -
GLYCYSabc: Gly-Cys ABC transporter | ATP [cytosol] + Gly-Cys [extracellular space] + Water [cytosol] → ADP [cytosol] + Gly-Cys [cytosol] + proton [cytosol] + hydrogenphosphate [cytosol] | several | - | SAG0115_RS0105895 or (SAG0115_RS0105905 or SAG0115_RS0109625) or (SAG0115_RS0105900 or SAG0115_RS0109630) or SAG0115_RS0105915 | -
GLYCt: Glycerol Transport via Channel | Glycerol [cytosol] ⇌ Glycerol [extracellular space] | several | - | SAG0115_RS0107750 or SAG0115_RS0109010 | -
GLYGLNabc: Glycyl-L-glutamine transport via ABC system | ATP [cytosol] + Glycyl-L-glutamine [extracellular space] + Water [cytosol] → ADP [cytosol] + Glycyl-L-glutamine [cytosol] + proton [cytosol] + hydrogenphosphate [cytosol] | several | - | SAG0115_RS0105895 or (SAG0115_RS0109625 or SAG0115_RS0105905) or (SAG0115_RS0105900 or SAG0115_RS0109630) or SAG0115_RS0105915 | -
GLYGLUabc: Glycyl-L-glutamate transport via ABC system | ATP [cytosol] + Glycyl-L-glutamate [extracellular space] + Water [cytosol] → ADP [cytosol] + Glycyl-L-glutamate [cytosol] + proton [cytosol] + hydrogenphosphate [cytosol] | several | - | SAG0115_RS0105895 or (SAG0115_RS0105905 or SAG0115_RS0109625) or (SAG0115_RS0109630 or SAG0115_RS0105900) or SAG0115_RS0105915 | -
GLYLEUPEPT1tc: Transport of Glycylleucine by the Apical Pept1 Amino Acid Transporters | Glycylleucine [extracellular space] + proton [extracellular space] → Glycylleucine [cytosol] + proton [cytosol] | several | - | SAG0115_RS0105895 or (SAG0115_RS0105905 or SAG0115_RS0109625) or (SAG0115_RS0105900 or SAG0115_RS0109630) or SAG0115_RS0105915 | -
GLYMETabc: Glycyl-L-methionine transport via ABC system | ATP [cytosol] + Glycyl-L-methionine [extracellular space] + Water [cytosol] → ADP [cytosol] + Glycyl-L-methionine [cytosol] + proton [cytosol] + hydrogenphosphate [cytosol] | several | - | SAG0115_RS0105895 or (SAG0115_RS0109625 or SAG0115_RS0105905) or (SAG0115_RS0109630 or SAG0115_RS0105900) or SAG0115_RS0105915 | -
GLYPHEabc: Glycyl-L-phenylalanine transport via ABC system | ATP [cytosol] + Glycylphenylalanine [extracellular space] + Water [cytosol] → ADP [cytosol] + Glycylphenylalanine [cytosol] + proton [cytosol] + hydrogenphosphate [cytosol] | several | - | SAG0115_RS0105895 or (SAG0115_RS0109625 or SAG0115_RS0105905) or (SAG0115_RS0109630 or SAG0115_RS0105900) or SAG0115_RS0105915 | -
GLYPROabc: Glycyl-L-proline transport via ABC system | ATP [cytosol] + Glycylproline [extracellular space] + Water [cytosol] → ADP [cytosol] + Glycylproline [cytosol] + proton [cytosol] + hydrogenphosphate [cytosol] | several | - | SAG0115_RS0105895 or (SAG0115_RS0105905 or SAG0115_RS0109625) or (SAG0115_RS0105900 or SAG0115_RS0109630) or SAG0115_RS0105915 | -
GLYTYRabc: Glycyl-L-tyrosine transport via ABC system | ATP [cytosol] + Glycyl-L-tyrosine [extracellular space] + Water [cytosol] → ADP [cytosol] + Glycyl-L-tyrosine [cytosol] + proton [cytosol] + hydrogenphosphate [cytosol] | several | - | SAG0115_RS0105895 or (SAG0115_RS0109625 or SAG0115_RS0105905) or (SAG0115_RS0105900 or SAG0115_RS0109630) or SAG0115_RS0105915 | -
GMFL_GLCt: transport of D-Glucuronate Gemfibrozil 1-O-Beta-Glucuronide | Gemfibrozil 1-O-Beta-Glucuronide [extracellular space] → Gemfibrozil 1-O-Beta-Glucuronide [cytosol] | several | - | 1154839.3.377_58.peg or 1154839.3.378_58.peg | -
GMFL_MIII_GLCt: transport of D-Glucuronate M3 Glucuronide | M3 Glucuronide [extracellular space] → M3 Glucuronide [cytosol] | several | - | 1154839.3.377_58.peg or 1154839.3.378_58.peg | -
GMFL_MIIIte: beta-glucuronidase reaction product export Gemfibrozil M3 (Benzoic Acid Metabolite) | Gemfibrozil M3 (Benzoic Acid Metabolite) [cytosol] → Gemfibrozil M3 (Benzoic Acid Metabolite) [extracellular space] | several | - | - | -
GMFL_MII_GLCt: transport of D-Glucuronate M2 Glucuronide | M2 Glucuronide [extracellular space] → M2 Glucuronide [cytosol] | several | - | 1154839.3.377_58.peg or 1154839.3.378_58.peg | -
GMFL_MIIte: beta-glucuronidase reaction product export Gemfibrozil M2 (Benzyl Alcohol Metabolite) | Gemfibrozil M2 (Benzyl Alcohol Metabolite) [cytosol] → Gemfibrozil M2 (Benzyl Alcohol Metabolite) [extracellular space] | several | - | - | -
GMFL_MI_GLCt: transport of D-Glucuronate M1 Glucuronide | M1 Glucuronide [extracellular space] → M1 Glucuronide [cytosol] | several | - | 1154839.3.377_58.peg or 1154839.3.378_58.peg | -
GMFL_MIte: beta-glucuronidase reaction product export Gemfibrozil M1 (4-Ring Hydroxylated Metabolite) | Gemfibrozil M1 (4-Ring Hydroxylated Metabolite) [cytosol] → Gemfibrozil M1 (4-Ring Hydroxylated Metabolite) [extracellular space] | several | - | - | -
GMFLte: beta-glucuronidase reaction product export Gemfibrozil | Gemfibrozil [cytosol] → Gemfibrozil [extracellular space] | several | - | - | -
GTACMPt: transport of D-Glucuronate glucuronide-thiomethyl-acetaminophen conjugate | glucuronide-thiomethyl-acetaminophen conjugate [extracellular space] → glucuronide-thiomethyl-acetaminophen conjugate [cytosol] | several | - | 1154839.3.377_58.peg or 1154839.3.378_58.peg | -
H2Ot: H2O Transport via Diffusion | Water [extracellular space] ⇌ Water [cytosol] | several | - | - | -
HEMEti: Heme transport via ABC system | ATP [cytosol] + Water [cytosol] + Protoheme [extracellular space] → ADP [cytosol] + proton [cytosol] + Protoheme [cytosol] + hydrogenphosphate [cytosol] | several | 3.6.3.41 | - | -
HISCAT1: Transport of L-Histidine by Y+ Transporter | L-histidine [cytosol] ⇌ L-histidine [extracellular space] | several | - | 1154839.3.1911_16.peg | -
HMPyrABC: Hydroxymethylpyrimidine transport via ABC | 4-Amino-5-hydroxymethyl-2-methylpyrimidine [extracellular space] + ATP [cytosol] + Water [cytosol] → 4-Amino-5-hydroxymethyl-2-methylpyrimidine [cytosol] + ADP [cytosol] + proton [cytosol] + hydrogenphosphate [cytosol] | several | - | 1154839.3.516_26.peg or 1154839.3.517_29.peg or 1154839.3.518_28.peg | -
HST_37_DIGLCt: transport of D-Glucuronate Hesperetin 3 7-Diglucuronide | Hesperetin 3,7-Diglucuronide [extracellular space] → Hesperetin 3,7-Diglucuronide [cytosol] | several | - | 1154839.3.377_58.peg or 1154839.3.378_58.peg | -
HST_3GLC_7St: transport of D-Glucuronate Hesperetin 3-O-Glucuronide 7-Sulfate | Hesperetin 3-O-Glucuronide 7-Sulfate [extracellular space] → Hesperetin 3-O-Glucuronide 7-Sulfate [cytosol] | several | - | 1154839.3.377_58.peg or 1154839.3.378_58.peg | -
HST_3_Ste: beta-glucuronidase reaction product export Hesperetin 3-O-Sulfate | Hesperetin 3-O-Sulfate [cytosol] → Hesperetin 3-O-Sulfate [extracellular space] | several | - | - | -
HST_7GLC_3St: transport of D-Glucuronate Hesperetin 7-O-Glucuronide 3-Sulfate | Hesperetin 7-O-Glucuronide 3-Sulfate [extracellular space] → Hesperetin 7-O-Glucuronide 3-Sulfate [cytosol] | several | - | 1154839.3.377_58.peg or 1154839.3.378_58.peg | -
HST_7_Ste: beta-glucuronidase reaction product export Hesperetin 7-O-Sulfate | Hesperetin 7-O-Sulfate [cytosol] → Hesperetin 7-O-Sulfate [extracellular space] | several | - | - | -
HSTte: beta-glucuronidase reaction product export Hesperetin | Hesperetin [cytosol] → Hesperetin [extracellular space] | several | - | - | -
IBUPGLUCt: transport of D-Glucuronate ibuprofen acyl glucuronide | ibuprofen acyl glucuronide [extracellular space] → ibuprofen acyl glucuronide [cytosol] | several | - | 1154839.3.377_58.peg or 1154839.3.378_58.peg | -
IBUP_Ste: beta-glucuronidase reaction product export ibuprofen-S | ibuprofen-S [cytosol] → ibuprofen-S [extracellular space] | several | - | - | -
ILEabc: L-isoleucine transport via ABC system | ATP [cytosol] + Water [cytosol] + L-isoleucine [extracellular space] → ADP [cytosol] + proton [cytosol] + L-isoleucine [cytosol] + hydrogenphosphate [cytosol] | several | - | 1154839.3.1822_22.peg or 1154839.3.1823_23.peg or 1154839.3.1824_26.peg or 1154839.3.1825_25.peg or 1154839.3.1826_24.peg | -
ILEtec: Transport of L-Isoleucine  via Diffusion | L-isoleucine [extracellular space] ⇌ L-isoleucine [cytosol] | several | - | 1154839.3.1416_29.peg | -
ILEt2: L isoleucine transport in via proton symport | proton [extracellular space] + L-isoleucine [extracellular space] → proton [cytosol] + L-isoleucine [cytosol] | several | - | SAG0115_RS0109080 or SAG0115_RS0109450 | -
ILEt4: Transport of L-Isoleucine  via Sodium Symport | L-isoleucine [extracellular space] + Sodium [extracellular space] → L-isoleucine [cytosol] + Sodium [cytosol] | several | - | 1154839.3.1771_27.peg | -
IMN_GLCt: transport of D-Glucuronate Indomethacin Glucuronide | Indomethacin Glucuronide [extracellular space] → Indomethacin Glucuronide [cytosol] | several | - | 1154839.3.377_58.peg or 1154839.3.378_58.peg | -
IMNte: beta-glucuronidase reaction product export Indomethacin | Indomethacin [cytosol] → Indomethacin [extracellular space] | several | - | - | -
INV_M1t: transport of D-Glucuronate Indanyl Glucuronide M1 | Indanyl Glucuronide M1 [extracellular space] → Indanyl Glucuronide M1 [cytosol] | several | - | 1154839.3.377_58.peg or 1154839.3.378_58.peg | -
INVte: beta-glucuronidase reaction product export Indinavir | Indinavir [cytosol] → Indinavir [extracellular space] | several | - | - | -
ISOSORBIDE_5MN_GLCt: transport of D-Glucuronate Isosorbide 5-Mononitrate 2-Beta-D-Glucuronide | Isosorbide 5-Mononitrate 2-Beta-D-Glucuronide [extracellular space] → Isosorbide 5-Mononitrate 2-Beta-D-Glucuronide [cytosol] | several | - | 1154839.3.377_58.peg or 1154839.3.378_58.peg | -
ISOSORBIDE_5MNte: beta-glucuronidase reaction product export Isosorbide 5-Mononitrate | Isosorbide 5-Mononitrate [cytosol] → Isosorbide 5-Mononitrate [extracellular space] | several | - | - | -
KPROFEN_GLCt: transport of D-Glucuronate Ketoprofen Glucuronide | Ketoprofen Glucuronide [extracellular space] → Ketoprofen Glucuronide [cytosol] | several | - | 1154839.3.377_58.peg or 1154839.3.378_58.peg | -
KPROFENte: beta-glucuronidase reaction product export Ketoprofen (2-(3-Benzoylphenyl)Propionic Acid) | Ketoprofen (2-(3-Benzoylphenyl)Propionic Acid) [cytosol] → Ketoprofen (2-(3-Benzoylphenyl)Propionic Acid) [extracellular space] | several | - | - | -
LEUabc: L-leucine transport via ABC system | ATP [cytosol] + Water [cytosol] + L-leucine [extracellular space] → ADP [cytosol] + proton [cytosol] + L-leucine [cytosol] + hydrogenphosphate [cytosol] | several | - | 1154839.3.1822_22.peg or 1154839.3.1823_23.peg or 1154839.3.1824_26.peg or 1154839.3.1825_25.peg or 1154839.3.1826_24.peg | -
LEUt2r: L-leucine reversible transport via proton symport | proton [extracellular space] + L-leucine [extracellular space] ⇌ proton [cytosol] + L-leucine [cytosol] | several | - | SAG0115_RS0109450 or SAG0115_RS0109080 | -
LEUt4: Transport of L-Leucine via Sodium Symport | L-leucine [extracellular space] + Sodium [extracellular space] → L-leucine [cytosol] + Sodium [cytosol] | several | - | 1154839.3.1771_27.peg | -
LST4EXPte: beta-glucuronidase reaction product export Losartan-E3174/ losartan-M6 | Losartan-E3174/ losartan-M6 [cytosol] → Losartan-E3174/ losartan-M6 [extracellular space] | several | - | - | -
LSTN1GLUCt: transport of D-Glucuronate Losartan-N1-glucuronide | Losartan-N1-glucuronide [extracellular space] → Losartan-N1-glucuronide [cytosol] | several | - | 1154839.3.377_58.peg or 1154839.3.378_58.peg | -
LSTNM4t: transport of D-Glucuronate Losartan-M4 (glucuronide derivative) | Losartan-M4 (glucuronide derivative) [extracellular space] → Losartan-M4 (glucuronide derivative) [cytosol] | several | - | 1154839.3.377_58.peg or 1154839.3.378_58.peg | -
LSTNM7t: transport of D-Glucuronate Losartan-N2-glucuronide / Losartan-M7 | Losartan-N2-glucuronide / Losartan-M7 [extracellular space] → Losartan-N2-glucuronide / Losartan-M7 [cytosol] | several | - | 1154839.3.377_58.peg or 1154839.3.378_58.peg | -
LSTNte: beta-glucuronidase reaction product export Losartan | Losartan [cytosol] → Losartan [extracellular space] | several | - | - | -
LYSt2r: L-lysine reversible transport via proton symport | proton [extracellular space] + L-lysine [extracellular space] ⇌ proton [cytosol] + L-lysine [cytosol] | several | - | 1154839.3.1163_25.peg | -
L_LACt2r: L-Lactate Reversible Transport via Proton Symport | proton [extracellular space] + L-lactate [extracellular space] ⇌ proton [cytosol] + L-lactate [cytosol] | several | - | - | -
MALTHXabc: maltohexaose transport via ABC system | ATP [cytosol] + Water [cytosol] + Maltohexaose [extracellular space] → ADP [cytosol] + proton [cytosol] + Maltohexaose [cytosol] + hydrogenphosphate [cytosol] | several | - | SAG0115_RS0105005 or SAG0115_RS0105000 or SAG0115_RS0105010 | -
MALTTRabc: Maltotriose transport via ABC system | ATP [cytosol] + Water [cytosol] + maltotriose [extracellular space] → ADP [cytosol] + proton [cytosol] + maltotriose [cytosol] + hydrogenphosphate [cytosol] | several | 3.6.3 | SAG0115_RS0105005 and unknown gene and SAG0115_RS0105000 and SAG0115_RS0105010 | -
MALTabc: maltose transport via ABC system | ATP [cytosol] + Water [cytosol] + Maltose [extracellular space] → ADP [cytosol] + proton [cytosol] + Maltose [cytosol] + hydrogenphosphate [cytosol] | several | 3.6.3.19 | SAG0115_RS0106855 or (SAG0115_RS0105005 and SAG0115_RS0105000 and SAG0115_RS0105010) | -
MALTpts: maltose transport via PEP:Pyr PTS | Maltose [extracellular space] + Phosphoenolpyruvate [cytosol] → Maltose 6-phosphate [cytosol] + Pyruvate [cytosol] | several | - | unknown gene and SAG0115_RS0107030 and SAG0115_RS0102535 and SAG0115_RS0107030 | -
MANpts: D-mannose transport via PEP:Pyr PTS | D-Mannose [extracellular space] + Phosphoenolpyruvate [cytosol] → D-Mannose 6-phosphate [cytosol] + Pyruvate [cytosol] | several | - | (SAG0115_RS0106980 or SAG0115_RS0100815) or (SAG0115_RS0100825 and SAG0115_RS0100820 and SAG0115_RS0102535 and SAG0115_RS0100825 and unknown gene) | -
MDZGLCt: transport of D-Glucuronate Midazolam-glucuronide | Midazolam-Glucuronide [extracellular space] → Midazolam-Glucuronide [cytosol] | several | - | 1154839.3.377_58.peg or 1154839.3.378_58.peg | -
MDZ_GLCt: transport of D-Glucuronate Midazolam Glucuronide | Midazolam Glucuronide [extracellular space] → Midazolam Glucuronide [cytosol] | several | - | 1154839.3.377_58.peg or 1154839.3.378_58.peg | -
MDZte: beta-glucuronidase reaction product export Midazolam | Midazolam [cytosol] → Midazolam [extracellular space] | several | - | - | -
METALAabc: L-methionyl-L-alanine transport via ABC system | ATP [cytosol] + Water [cytosol] + L-methionyl-L-alanine [extracellular space] → ADP [cytosol] + proton [cytosol] + L-methionyl-L-alanine [cytosol] + hydrogenphosphate [cytosol] | several | - | SAG0115_RS0105895 or (SAG0115_RS0105905 or SAG0115_RS0109625) or (SAG0115_RS0105900 or SAG0115_RS0109630) or SAG0115_RS0105915 | -
METDabc: D-methionine transport via ABC system | ATP [cytosol] + Water [cytosol] + D-Methionine [extracellular space] → ADP [cytosol] + proton [cytosol] + D-Methionine [cytosol] + hydrogenphosphate [cytosol] | several | - | unknown gene and (SAG0115_RS0109055 or SAG0115_RS0102305 or SAG0115_RS0103220) and (SAG0115_RS0102300 or SAG0115_RS0109070) | -
METSOX1abc: L-methionine S-oxide transport via ABC system | ATP [cytosol] + Water [cytosol] + L-Methionine Sulfoxide [extracellular space] → ADP [cytosol] + proton [cytosol] + L-Methionine Sulfoxide [cytosol] + hydrogenphosphate [cytosol] | several | - | (SAG0115_RS0109070 or SAG0115_RS0102300) and (SAG0115_RS0109055 or SAG0115_RS0102305 or SAG0115_RS0103220) and unknown gene | -
METSOX2abc: L-methionine R-oxide transport via ABC system | ATP [cytosol] + Water [cytosol] + L-methionine-R-sulfoxide [extracellular space] → ADP [cytosol] + proton [cytosol] + L-methionine-R-sulfoxide [cytosol] + hydrogenphosphate [cytosol] | several | - | (SAG0115_RS0102300 or SAG0115_RS0109070) and unknown gene and (SAG0115_RS0109055 or SAG0115_RS0103220 or SAG0115_RS0102305) | -
METabc: L-methionine transport via ABC system | ATP [cytosol] + Water [cytosol] + L-methionine [extracellular space] → ADP [cytosol] + proton [cytosol] + L-methionine [cytosol] + hydrogenphosphate [cytosol] | several | - | 1154839.3.1440_23.peg or 1154839.3.1511_23.peg or 1154839.3.1773_26.peg or 1154839.3.1774_27.peg or 1154839.3.1775_28.peg or 1154839.3.455_23.peg or 1154839.3.456_24.peg or 1154839.3.457_25.peg or 1154839.3.642_25.peg | -
MISO_GLCt: transport of D-Glucuronate Misonidazole Glucuronide | Misonidazole Glucuronide [extracellular space] → Misonidazole Glucuronide [cytosol] | several | - | 1154839.3.377_58.peg or 1154839.3.378_58.peg | -
MISOte: beta-glucuronidase reaction product export Misonidazole | Misonidazole [cytosol] → Misonidazole [extracellular space] | several | - | - | -
MK7te: Menaquinone secretion (menaquinone 7) | Menaquinone 7 [extracellular space] → Menaquinone 7 [cytosol] | several | - | - | -
MNLpts: mannitol transport via PEP:Pyr PTS | D-Mannitol [extracellular space] + Phosphoenolpyruvate [cytosol] → D-Mannitol 1-phosphate [cytosol] + Pyruvate [cytosol] | several | - | unknown genes and SAG0115_RS0102535 and unknown gene | -
MNabc: manganese transport via ABC system | ATP [cytosol] + Water [cytosol] + Mn2+ [extracellular space] → ADP [cytosol] + proton [cytosol] + Mn2+ [cytosol] + hydrogenphosphate [cytosol] | several | 3.6.3.35 | unknown gene and SAG0115_RS0109555 and SAG0115_RS0109565 and SAG0115_RS0109560 | -
MNt2: manganese transport in via proton symport | proton [extracellular space] + Mn2+ [extracellular space] → proton [cytosol] + Mn2+ [cytosol] | several | - | SAG0115_RS0102155 | -
MRPHN_3GLCt: transport of D-Glucuronate Morphine 3-Glucuronide | Morphine 3-Glucuronide [extracellular space] → Morphine 3-Glucuronide [cytosol] | several | - | 1154839.3.377_58.peg or 1154839.3.378_58.peg | -
MRPHN_6GLCt: transport of D-Glucuronate Morphine 6-Glucuronide | Morphine 6-Glucuronide [extracellular space] → Morphine 6-Glucuronide [cytosol] | several | - | 1154839.3.377_58.peg or 1154839.3.378_58.peg | -
MRPHNte: beta-glucuronidase reaction product export Morphine | Morphine [cytosol] → Morphine [extracellular space] | several | - | - | -
MTZ_GLCt: transport of D-Glucuronate Metronidazole Beta-D-Glucuronide | Metronidazole Beta-D-Glucuronide [extracellular space] → Metronidazole Beta-D-Glucuronide [cytosol] | several | - | 1154839.3.377_58.peg or 1154839.3.378_58.peg | -
MTZte: beta-glucuronidase reaction product export Metronidazole | Metronidazole [cytosol] → Metronidazole [extracellular space] | several | - | - | -
NACabc: Nicotinic acid transport in via ABC transporter | ATP [cytosol] + Water [cytosol] + Nicotinate [extracellular space] → ADP [cytosol] + proton [cytosol] + Nicotinate [cytosol] + hydrogenphosphate [cytosol] | several | - | 1154839.3.1803.peg | -
NAt3_1: Sodium Proton Antiporter (H:Na Is 1:1) | proton [extracellular space] + Sodium [cytosol] ⇌ proton [cytosol] + Sodium [extracellular space] | several | - | (SAG0115_RS0106675 or SAG0115_RS0103095) or (unknown gene and (SAG0115_RS0103095 or SAG0115_RS0106675)) | -
NH4tb: Transport of Ammonium ion | Ammonium [extracellular space] ⇌ Ammonium [cytosol] | several | 3.2.1.18 | - | -
NSLDP_M5_GLCt: transport of D-Glucuronate Nisoldipine (M5) Glucuronide | Nisoldipine (M5) Glucuronide [extracellular space] → Nisoldipine (M5) Glucuronide [cytosol] | several | - | 1154839.3.377_58.peg or 1154839.3.378_58.peg | -
NSLDP_M5te: beta-glucuronidase reaction product export Nisoldipine (M5) | Nisoldipine (M5) [cytosol] → Nisoldipine (M5) [extracellular space] | several | - | - | -
NVERP_GLCt: transport of D-Glucuronate Norverapamil Glucuronide | Norverapamil Glucuronide [extracellular space] → Norverapamil Glucuronide [cytosol] | several | - | 1154839.3.377_58.peg or 1154839.3.378_58.peg | -
NVERPte: beta-glucuronidase reaction product export Norverapamil | Norverapamil [cytosol] → Norverapamil [extracellular space] | several | - | - | -